# Cardiolipin Biosynthesis CL(8:0/i-18:0/23:0/a-25:0) (SMP0522341)

Organism: Mus musculus
Category: Metabolite Pathway / Metabolic

## Summary
Cardiolipin (CL) is an important component of the inner mitochondrial membrane where it constitutes about 20% of the total lipid composition. It is essential for the optimal function of numerous enzymes that are involved in mitochondrial energy metabolism (Wikipedia). Cardiolipin biosynthesis occurs mainly in the mitochondria, but there also exists an alternative synthesis route for CDP-diacylglycerol that takes place in the endoplasmic reticulum. This second route may supplement this pathway. All membrane-localized enzymes are coloured dark green in the image. First, dihydroxyacetone phosphate (or glycerone phosphate) from glycolysis is used by the cytosolic enzyme glycerol-3-phosphate dehydrogenase [NAD(+)] to synthesize sn-glycerol 3-phosphate. Second, the mitochondrial outer membrane enzyme glycerol-3-phosphate acyltransferase esterifies an acyl-group to the sn-1 position of sn-glycerol 3-phosphate to form 1-acyl-sn-glycerol 3-phosphate (lysophosphatidic acid or LPA). Third, the enzyme 1-acyl-sn-glycerol-3-phosphate acyltransferase converts LPA into phosphatidic acid (PA or 1,2-diacyl-sn-glycerol 3-phosphate) by esterifying an acyl-group to the sn-2 position of the glycerol backbone. PA is then transferred to the inner mitochondrial membrane to continue cardiolipin synthesis. Fourth, magnesium-dependent phosphatidate cytidylyltransferase catalyzes the conversion of PA into CDP-diacylglycerol. Fifth, CDP-diacylglycerol--glycerol-3-phosphate 3-phosphatidyltransferase synthesizes phosphatidylglycerophosphate (PGP). Sixth, phosphatidylglycerophosphatase and protein-tyrosine phosphatase dephosphorylates PGP to form phosphatidylglycerol (PG). Last, cardiolipin synthase catalyzes the synthesis of cardiolipin by transferring a phosphatidyl group from a second CDP-diacylglycerol to PG. It requires a divalent metal cation cofactor.

## Reactions among these elements
1. Dihydroxyacetone phosphate + NADH => Glycerol 3-phosphate + NAD; catalyst: Glycerol-3-phosphate dehydrogenase [NAD(+)], cytoplasmic (Gpd1)
2. Octanoyl-CoA + Glycerol 3-phosphate => Coenzyme A + LysoPA(8:0/0:0); catalyst: Glycerol-3-phosphate acyltransferase (Gpam)
3. LysoPA(8:0/0:0) + Isooctadecanoyl-CoA => Coenzyme A + PA(8:0/i-18:0); catalyst: 1-Acyl-sn-glycerol-3-phosphate acyltransferase epsilon

## Proteins
Glycerol-3-phosphate dehydrogenase [NAD(+)], cytoplasmic (Gpd1, P13707); Glycerol-3-phosphate dehydrogenase [NAD(+)], cytoplasmic (Gpd1, Q5DTS5); 1-Acyl-sn-glycerol-3-phosphate acyltransferase epsilon (Agpat5, Q9D1E8); 1-acyl-sn-glycerol-3-phosphate acyltransferase epsilon (Agpat5, Q8CGN6); Phosphatidate cytidylyltransferase 2 (Cds2, Q99L43); Phosphatidate cytidylyltransferase 2 (Cds2, Q6NSU1); CDP-diacylglycerol--glycerol-3-phosphate 3-phosphatidyltransferase, mitochondrial (Pgs1, Q8BHF7); CDP-diacylglycerol--glycerol-3-phosphate 3-phosphatidyltransferase, mitochondrial (Pgs1, Q8R4R7); Phosphatidylglycerophosphatase and protein-tyrosine phosphatase 1 (Ptpmt1, Q66GT5); Phosphatidylglycerophosphatase and protein-tyrosine phosphatase 1 (Ptpmt1, Q9D622); Glycerol-3-phosphate acyltransferase; Cardiolipin synthase

## Genes in the diagram
Gpam, Crls1

## Metabolites
Coenzyme A; Cytidine monophosphate; Cytidine triphosphate; Dihydroxyacetone phosphate; Glycerol 3-phosphate; Hydrogen Ion; Isooctadecanoyl-CoA; LysoPA(8:0/0:0); NAD; NADH; Octanoyl-CoA; PA(8:0/i-18:0); PG(16:0/16:0); Phosphate; Pyrophosphate; Water

## References
PMID 3027100, PMID 3755721, PMID 3015943, PMID 1721057, PMID 16682971, PMID 16141072